One subsystem of Lactobacillus amylovorus strain UBA624 (Tjmoutinho/Lactobacillus), a genome-scale metabolic model of Lactobacillus amylovorus: 24 reactions and 1 gene.
The model file names no subsystems; reactions are grouped by the subsystem or pathway that their identifiers have in BiGG, VMH, KEGG or MetaCyc, so a group may be only a fragment of its pathway.

reaction | equation | compartment | EC | gene rule | PMID
L-Glutamate:tRNA(Glu) ligase (AMP-forming) | ATP + L-Glutamate + tRNA-Glu -> PPi + AMP + H+ + L-Glutamyl-tRNA-Glu | cytosol | 6.1.1.17, 6.1.1.24 | 1604__SBML_DOTCSBML_DOT__peg_._567 | -
sirohydrochlorin cobalt-lyase | 2 H+ + Cobalt-precorrin 2 -> Co2+ + Sirohydrochlorin | cytosol | 4.99.1.3 | - | -
S-Adenosyl-L-methionine:uroporphyrin-III C-methyltransferase | Sirohydrochlorin + Fe2+ -> 2 H+ + Siroheme | cytosol | 4.99.1.4 | - | -
protoheme ferro-lyase (protoporphyrin-forming) | Heme + 2 H+ -> Protoporphyrin + Fe2+ | cytosol | 4.99.1.1 | - | -
Protoporphyrinogen-IX:oxygen oxidoreductase | 6 H2O + 2 Protoporphyrin -> 3 O2 + 2 ProtoporphyrinogenIX | cytosol | 1.3.3.4 | - | -
Coproporphyrinogen:oxygen oxidoreductase(decarboxylating) | 2 H2O + 2 CO2 + ProtoporphyrinogenIX -> O2 + 2 H+ + CoproporphyrinogenIII | cytosol | 1.3.3.3 | - | -
Uroporphyrinogen-III carboxy-lyase | 4 CO2 + CoproporphyrinogenIII -> 4 H+ + UroporphyrinogenIII | cytosol | 4.1.1.37 | - | -
S-Adenosyl-L-methionine:uroporphyrin-III C-methyltransferase | 2 S-Adenosyl-L-methionine + UroporphyrinogenIII -> 2 S-Adenosyl-homocysteine + H+ + Precorrin 2 | cytosol | 2.1.1.107 | - | -
cobalt-precorrin-4 methyltransferase | S-Adenosyl-homocysteine + H+ + Cobalt-precorrin 5 -> S-Adenosyl-L-methionine + Cobalt-precorrin 4 | cytosol | 2.1.1.133 | - | -
precorrin-3B C17-methyltransferase | S-Adenosyl-homocysteine + Cobalt-precorrin 4 -> S-Adenosyl-L-methionine + Cobalt-precorrin 3 | cytosol | 2.1.1.131 | - | -
S-Adenosyl-L-methionine:uroporphyrin-III C-methyltransferase | NAD + Precorrin 2 -> NADH + 2 H+ + Sirohydrochlorin | cytosol | 1.3.1.76 | - | -
cobyrinate:L-glutamine amido-ligase (ADP-forming) | 2 ADP + 2 Phosphate + 2 L-Glutamate + 2 H+ + Cob(II)yrinate diamide -> 2 H2O + 2 ATP + 2 L-Glutamine + Cobyrinate | cytosol | 6.3.5.11 | - | -
precorrin-8X methylmutase | Cobyrinate -> 2 H+ + Cobalt-precorrin 8 | cytosol | 5.4.1.2, 5.4.99.60 | - | -
precorrin-6A reductase | NADP + Cobalt-precorrin 6B -> NADPH + H+ + Cobalt-precorrin 6 | cytosol | 1.3.1.54 | - | -
ATP:cobinamide Cobeta-adenosyltransferase | ATP + H+ + Cobinamide -> Triphosphate + Adenosyl cobinamide | cytosol | 2.5.1.17 | - | -
ATP:cob(I)yrinic acid-a,c-diamide Cobeta-adenosyltransferase | Triphosphate + Adenosyl cobyrinate diamide -> ATP + H+ + Cob(I)yrinate diamide | cytosol | 2.5.1.17 | - | -
Adenosyl cobinamide kinase | ATP + Adenosyl cobinamide -> ADP + H+ + Adenosyl cobinamide phosphate | cytosol | 2.7.1.156 | - | -
Adenosyl cobinamide phosphate guanyltransferase | GTP + Adenosyl cobinamide phosphate -> PPi + H+ + Adenosylcobinamide-GDP | cytosol | 2.7.7.62 | - | -
Adenosylcobalamin 5'-phosphate synthase | alpha-Ribazole + Adenosylcobinamide-GDP -> H+ + GMP + Calomide | cytosol | 2.7.8.26 | - | -
adenosylcobinamide amidohydrolase | H2O + Adenosyl cobinamide -> 1-Aminopropan-2-ol + Adenosylcobyric acid | cytosol | 3.5.1.90 | - | -
adenosylcobyric acid synthase (glutamine-hydrolysing) | 4 ADP + 4 Phosphate + 4 L-Glutamate + 4 H+ + Adenosylcobyric acid -> 4 H2O + 4 ATP + 4 L-Glutamine + Adenosyl cobyrinate diamide | cytosol | 6.3.5.10 | - | -
Nicotinate-nucleotide:dimethylbenzimidazole phospho-D-ribosyltransferase | Nicotinate ribonucleotide + Dimethylbenzimidazole -> H+ + Niacin + alpha-Ribazole 5'-phosphate | cytosol | 2.4.2.21 | - | -
alpha-ribazole 5-phosphate phosphatase | H2O + alpha-Ribazole 5'-phosphate -> Phosphate + alpha-Ribazole | cytosol | 3.1.3.73 | - | -
Fe(II):oxygen oxidoreductase | 2 H2O + 4 fe3 -> O2 + 4 H+ + 4 Fe2+ | cytosol | 1.16.3.1 | - | -

Subsystem: Porphyrin and chlorophyll metabolism